A KEGG organism pathway
Organism: Chryseobacterium sp. Y16C (Prokaryotes > Bacteria > Bacteroidota > Chryseobacterium)
Derived from the reference map by orthology, which does not show that the pathway is active here.
Only part of this genome's gene assignments is listed here.

Reaction sequence 1 (genes listed for only part of it)
(1) L-Glutamate => L-Glutamyl-tRNA(Glu). tRNA(Glu) + L-Glutamate + ATP <=> L-Glutamyl-tRNA(Glu) + Diphosphate + AMP (R05578, EC 6.1.1.17). Catalysed by glutamyl-tRNA synthetase: gltX (MKS83_11175).
(2) L-Glutamyl-tRNA(Glu) => (S)-4-Amino-5-oxopentanoate. L-Glutamyl-tRNA(Glu) + NADPH + H+ <=> (S)-4-Amino-5-oxopentanoate + tRNA(Glu) + NADP+ (R04109, EC 1.2.1.70). Catalysed by glutamyl-tRNA reductase: hemA (MKS83_13405).
(3) (S)-4-Amino-5-oxopentanoate => 5-Aminolevulinate. 5-Aminolevulinate <=> (S)-4-Amino-5-oxopentanoate (R02272, EC 5.4.3.8). Catalysed by glutamate-1-semialdehyde 2,1-aminomutase: hemL (MKS83_08185).
(4) 5-Aminolevulinate => Porphobilinogen. 2 5-Aminolevulinate <=> Porphobilinogen + 2 H2O (R00036, EC 4.2.1.24). Catalysed by porphobilinogen synthase: hemB (MKS83_08640).
(5) Porphobilinogen => Hydroxymethylbilane. 4 Porphobilinogen + H2O <=> Hydroxymethylbilane + 4 Ammonia (R00084, EC 2.5.1.61). Catalysed by hydroxymethylbilane synthase: hemC (MKS83_13410).
(6) Hydroxymethylbilane => Uroporphyrinogen III. Reaction R03165.
(7) Uroporphyrinogen III => Coproporphyrinogen III. Uroporphyrinogen III <=> Coproporphyrinogen III + 4 CO2 (R03197, EC 4.1.1.37). Catalysed by uroporphyrinogen decarboxylase: hemE (MKS83_13430).
(8) Coproporphyrinogen III => Protoporphyrinogen IX. Coproporphyrinogen III + 2 S-Adenosyl-L-methionine <=> Protoporphyrinogen IX + 2 CO2 + 2 L-Methionine + 2 5'-Deoxyadenosine (R06895, EC 1.3.98.3). Catalysed by oxygen-independent coproporphyrinogen III oxidase: hemN (MKS83_00280).
(9) Protoporphyrinogen IX => Protoporphyrin. Reaction R03222 or R09489 or R12605.
(10) Protoporphyrin => Heme. Protoporphyrin + Fe2+ <=> Heme + 2 H+ (R00310, EC 4.98.1.1). Catalysed by protoporphyrin/coproporphyrin ferrochelatase: hemH (MKS83_09655).

Further reactions
  Dimethylbenzimidazole => N1-(5-Phospho-alpha-D-ribosyl)-5,6-dimethylbenzimidazole. Nicotinate D-ribonucleotide + Dimethylbenzimidazole <=> Nicotinate + N1-(5-Phospho-alpha-D-ribosyl)-5,6-dimethylbenzimidazole + H+ (R04148, EC 2.4.2.21). Catalysed by nicotinate-nucleotide--dimethylbenzimidazole phosphoribosyltransferase: cobT (MKS83_20970).
  N1-(5-Phospho-alpha-D-ribosyl)-5,6-dimethylbenzimidazole => alpha-Ribazole. N1-(5-Phospho-alpha-D-ribosyl)-5,6-dimethylbenzimidazole + H2O <=> alpha-Ribazole + Orthophosphate (R04594, EC 3.1.3.73). Catalysed by alpha-ribazole phosphatase: cobC (MKS83_20980).
  Coproporphyrin III => Fe-coproporphyrin III. Fe-coproporphyrin III + 2 H+ <=> Coproporphyrin III + Fe2+ (R11329, EC 4.99.1.9). Catalysed by protoporphyrin/coproporphyrin ferrochelatase: hemH.
  Uroporphyrinogen I => Coproporphyrinogen I. Uroporphyrinogen I <=> Coproporphyrinogen I + 4 CO2 (R04972, EC 4.1.1.37). Catalysed by uroporphyrinogen decarboxylase: hemE.

The pathway described above: Porphyrin metabolism - Chryseobacterium sp. Y16C
KEGG pathway chrt00860
Class: Metabolism > Metabolism of cofactors and vitamins
